AGORA2 Carnobacterium maltaromaticum DSM 20342: Peptide metabolism
Organism: Carnobacterium maltaromaticum DSM 20342
18 reactions and 3 genes.

1. Hydrolysis of L-alanyl-L-aspartate (ALAASP1c), EC 3.4.11.23
   L-alanyl-L-aspartate + Water ⇌ L-alanine + L-aspartate  (cytosol)
   Genes: (BR77_RS15760 or BR77_RS07440) or BR77_RS01000

2. Hydrolysis of L-alanyl-L-glutamine (ALAGLN1c), EC 3.4.11.23
   L-alanyl-L-glutamine + Water ⇌ L-alanine + L-glutamine  (cytosol)
   Genes: (BR77_RS15760 or BR77_RS07440) or BR77_RS01000

3. Hydrolysis of L-alanyl-L-glutamate (ALAGLU1c), EC 3.4.11.23
   L-alanyl-L-glutamate + Water ⇌ L-alanine + L-glutamate  (cytosol)
   Genes: (BR77_RS15760 or BR77_RS07440) or BR77_RS01000

4. Hydrolysis of L-alanylglycine (ALAGLY1c), EC 3.4.11.23
   L-alanylglycine + Water ⇌ L-alanine + Glycine  (cytosol)
   Genes: (BR77_RS15760 or BR77_RS07440) or BR77_RS01000

5. Hydrolysis of L-alanyl-L-histidine (ALAHIS1c), EC 3.4.11.23
   L-alanyl-L-histidine + Water ⇌ L-alanine + L-histidine  (cytosol)
   Genes: (BR77_RS07440 or BR77_RS15760) or BR77_RS01000

6. Hydrolysis of L-alanyl-L-leucine (ALALEU1c), EC 3.4.11.23
   L-alanyl-L-leucine + Water ⇌ L-alanine + L-leucine  (cytosol)
   Genes: (BR77_RS07440 or BR77_RS15760) or BR77_RS01000

7. Hydrolysis of L-alanyl-L-threonine (ALATHR1c), EC 3.4.11.23
   L-alanyl-L-threonine + Water ⇌ L-alanine + L-threonine  (cytosol)
   Genes: (BR77_RS15760 or BR77_RS07440) or BR77_RS01000

8. Hydrolysis of L-methionyl-L-alanine (METALA1c), EC 3.4.11.23
   Water + L-methionyl-L-alanine ⇌ L-alanine + L-methionine  (cytosol)
   Genes: (BR77_RS07440 or BR77_RS15760) or BR77_RS01000

9. Hydrolysis of Glycyl-L-methionine (GLYMET1c), EC 3.4.11.23
   Glycyl-L-methionine + Water ⇌ Glycine + L-methionine  (cytosol)
   Genes: (BR77_RS15760 or BR77_RS07440) or BR77_RS01000

10. Hydrolysis of Glycyl-L-asparagine (GLYASN1c), EC 3.4.11.23
   Glycyl-L-asparagine + Water ⇌ L-asparagine + Glycine  (cytosol)
   Genes: (BR77_RS15760 or BR77_RS07440) or BR77_RS01000

11. Hydrolysis of Glycyl-L-aspartate (GLYASP1c), EC 3.4.11.23
   Glycyl-L-aspartate + Water ⇌ L-aspartate + Glycine  (cytosol)
   Genes: (BR77_RS07440 or BR77_RS15760) or BR77_RS01000

12. Hydrolysis of Glycyl-L-glutamine (GLYGLN1c), EC 3.4.11.23
   Glycyl-L-glutamine + Water ⇌ L-glutamine + Glycine  (cytosol)
   Genes: (BR77_RS15760 or BR77_RS07440) or BR77_RS01000

13. Hydrolysis of Glycyl-L-glutamate (GLYGLU1c), EC 3.4.11.23
   Glycyl-L-glutamate + Water ⇌ L-glutamate + Glycine  (cytosol)
   Genes: (BR77_RS07440 or BR77_RS15760) or BR77_RS01000

14. Hydrolysis of Glycylleucine (GLYLEUHYDROc), EC 3.4.11.2
   Glycylleucine + Water ⇌ Glycine + L-leucine  (cytosol)
   Genes: (BR77_RS07440 or BR77_RS15760) or BR77_RS01000

15. Hydrolysis of Glycylphenylalanine (GLYPHEHYc), EC 3.4.11.2
   Glycylphenylalanine + Water ⇌ Glycine + L-phenylalanine  (cytosol)
   Genes: (BR77_RS07440 or BR77_RS15760) or BR77_RS01000

16. Hydrolysis of Prolylglycine (GLYPROPRO1c), EC 3.4.13.18
   Glycylproline + Water ⇌ Glycine + L-proline  (cytosol)
   Genes: (BR77_RS07440 or BR77_RS15760) or BR77_RS01000

17. Hydrolysis of Glycyl-L-tyrosine (GLYTYR1c), EC 3.4.11.23
   Glycyl-L-tyrosine + Water ⇌ Glycine + L-tyrosine  (cytosol)
   Genes: (BR77_RS07440 or BR77_RS15760) or BR77_RS01000

18. Gly-Cys aminopeptidase (AMPTASEGC)
   Gly-Cys + Water → L-cysteine + Glycine  (cytosol)
   Genes: (BR77_RS15760 or BR77_RS07440) or BR77_RS01000

Genes: BR77_RS15760, BR77_RS07440, BR77_RS01000